One subsystem of SRR9206189.asm1 (Gibbons-Lab/2021_microbiome_course_data), a genome-scale metabolic model of an organism or community that the file does not name: 30 reactions and 20 genes.
The model file names no subsystems; reactions are grouped by the subsystem or pathway that their identifiers have in BiGG, VMH, KEGG or MetaCyc, so a group may be only a fragment of its pathway.

- 4-Aminobutanoate + 2-Oxoglutarate => L-Glutamate + Succinic semialdehyde in the cytosol. 4-aminobutyrate transaminase (EC 2.6.1.19), encoded by k141_5_80.
- N2-Acetyl-L-ornithine + 2-Oxoglutarate <=> N-Acetyl-L-glutamate 5-semialdehyde + L-Glutamate in the cytosol. Acetylornithine transaminase (EC 2.6.1.11), encoded by k141_5_80.
- N-Acetyl-L-glutamate 5-semialdehyde + NADP+ + Phosphate <=> N-Acetyl-L-glutamyl 5-phosphate + H+ + NADPH in the cytosol. N-acetyl-g-glutamyl-phosphate reductase (EC 1.2.1.38), encoded by k141_5_81.
- N-Acetyl-L-glutamate 5-semialdehyde + H2O => Acetate + L-Glutamate 5-semialdehyde in the cytosol. N-acetylornithine deacetylase, encoded by k141_98_149.
- L-Glutamate 5-semialdehyde => 1-Pyrroline-5-carboxylate + H2O + H+ in the cytosol. L-glutamate 5-semialdehyde dehydratase (spontaneous), spontaneous (no gene).
- 1-Pyrroline-5-carboxylate + 2 H+ + NADPH => NADP+ + L-Proline in the cytosol. Pyrroline-5-carboxylate reductase (EC 1.5.1.2), encoded by k141_5_78 or k141_89_10.
- 1-Pyrroline-5-carboxylate + 2 H+ + NADH => NAD+ + L-Proline in the cytosol. Pyrroline-5-carboxylate reductase(nadh) (EC 1.5.1.2, 1.5.99.8), encoded by k141_5_78 or k141_89_10.
- 2-Oxoglutarate + Ornithine <=> L-Glutamate 5-semialdehyde + L-Glutamate in the cytosol. Ornithine transaminase (EC 2.6.1.13), encoded by k141_5_80.
- ATP + L-Glutamate => ADP + L-Glutamate 5-phosphate in the cytosol. Glutamate 5-kinase (EC 2.7.2.11), encoded by k141_109_33 or k141_109_34.
- L-Glutamate 5-phosphate + H+ + NADPH => L-Glutamate 5-semialdehyde + NADP+ + Phosphate in the cytosol. Glutamate-5-semialdehyde dehydrogenase (EC 1.2.1.41), encoded by k141_109_34.
- L-Glutamate 5-phosphate + H+ + NADH => L-Glutamate 5-semialdehyde + NAD+ + Phosphate in the cytosol. Glutamate 5 semialdehyde dehydrogenase (EC 1.2.1.41), encoded by k141_109_34.
- N-Acetyl-L-glutamate + ATP => N-Acetyl-L-glutamyl 5-phosphate + ADP in the cytosol. Acetylglutamate kinase (EC 2.7.2.8), encoded by k141_125_19.
- N2-Acetyl-L-ornithine + H2O => Acetate + Ornithine in the cytosol. Acetylornithine deacetylase (EC 3.5.1.14, 3.5.1.16), encoded by k141_98_149.
- Carbamoyl phosphate + Ornithine <=> L-Citrulline + H+ + Phosphate in the cytosol. Ornithine carbamoyltransferase (EC 2.1.3.3), encoded by k141_109_35.
- L-Aspartate + ATP + L-Citrulline => AMP + N(omega)-(L-Arginino)succinate + H+ + Diphosphate in the cytosol. Argininosuccinate synthase (EC 6.3.4.5), encoded by k141_109_19 or k141_5_82.
- N(omega)-(L-Arginino)succinate <=> L-Arginine + Fumarate in the cytosol. Argininosuccinate lyase (EC 4.3.2.1), encoded by k141_109_19.
- L-Arginine + H+ => Agmatine + CO2 in the cytosol. Arginine decarboxylase (EC 4.1.1.19), encoded by k141_125_20.
- L-Arginine + Pyruvate <=> 2-Oxoarginine + L-Alanine in the cytosol. L Arginine pyruvate transaminase (EC 2.6.1.84), encoded by k141_125_39.
- H2O + L-Prolinylglycine => Glycine + L-Proline in the cytosol. Aminopeptidase (pro-gly), encoded by k141_104_12 or k141_16_40.
- L-Arginine + H+ => Agmatine + CO2 in the periplasm. Arginine decarboxylase (EC 4.1.1.19), encoded by k141_125_20.
- 2 ATP + L-Glutamine + H2O + Bicarbonate => 2 ADP + Carbamoyl phosphate + L-Glutamate + 2 H+ + Phosphate in the cytosol. Carbamoyl-phosphate synthase (glutamine-hydrolysing) (EC 6.3.5.5), encoded by k141_65_21 or k141_65_22 or (k141_46_35 and k141_65_21) or (k141_65_21 and k141_65_22).
- L 1 Pyrroline 3 hydroxy 5 carboxylate + 2 H+ + NADH => Trans 4 Hydroxy L proline + NAD+ in the cytosol. L hydroxyproline reductase  NAD (EC 1.5.1.12, 1.5.1.2), encoded by k141_89_10.
- L 1 Pyrroline 3 hydroxy 5 carboxylate + 2 H+ + NADPH <=> Trans 4 Hydroxy L proline + NADP+ in the cytosol. L hydroxyproline reductase  NADP (EC 1.5.1.12, 1.5.1.2), encoded by k141_89_10.
- 5-Methylthio-D-ribose + ATP => 5-Methylthio-5-deoxy-D-ribose 1-phosphate + ADP + H+ in the cytosol. 5-methylthioribose kinase (EC 2.7.1.100), no gene assigned.
- 5-Methylthio-5-deoxy-D-ribose 1-phosphate <=> 5-Methylthio-5-deoxy-D-ribulose 1-phosphate in the cytosol. 5-methylthioribose-1-phosphate isomerase (EC 5.3.1.23), no gene assigned.
- 5-Methylthio-5-deoxy-D-ribulose 1-phosphate => 2,3-diketo-5-methylthio-1-phosphopentane + H2O in the cytosol. 5-Methylthio-5-deoxy-D-ribulose 1-phosphate dehydratase (EC 4.2.1.109), no gene assigned.
- L 1 Pyrroline 3 hydroxy 5 carboxylate + NADH + 2 H+ => Trans 4 Hydroxy L proline + NAD+ in the cytosol. PY5CCR, encoded by k141_89_10.
- L 1 Pyrroline 3 hydroxy 5 carboxylate + NADPH + 2 H+ => Trans 4 Hydroxy L proline + NADP+ in the cytosol. PY5CCR2, encoded by k141_89_10.
- L 1 Pyrroline 3 hydroxy 5 carboxylate + 2 H2O + NADP+ => L erythro 4 Hydroxyglutamate + H+ + NADPH in the cytosol. PY5CDHE, no gene assigned.
- 2-Oxoglutarate + L erythro 4 Hydroxyglutamate => 4 Hydroxy 2 oxoglutarate + L-Glutamate in the cytosol. L erythro 4 Hydroxyglutamate2 oxoglutarate aminotransferase (EC 2.6.1.23), encoded by k141_42_33 or k141_45_11.

Subsystem: Arginine and proline metabolism